473819.7 (emmamglass/ProbioticsAndWomensHealth): Pyruvate metabolism
Organism: Bifidobacterium dentium ATCC 27678
9 reactions and 9 genes.
The model file names no subsystems; reactions are grouped by the subsystem or pathway that their identifiers have in BiGG, VMH, KEGG or MetaCyc, so a group may be only a fragment of its pathway.
Identifiers like spiu:SPICUR_03650 are KEGG genes, often of other species, which seem to stand in for this genome's matching genes.

1. L-Lactate Dehydrogenase (Ferricytochrome) (rxn35452_c), EC 1.1.2.3
   2 Cytochrome c3+ + L-Lactate <-> 2 Cytochrome c2+ + Pyruvate + 2 H+  (cytosol)
   Genes: spiu:SPICUR_03650

2. NTP:pyruvate O2-phosphotransferase (rxn01667_c), EC 2.7.1.40
   NTP + Pyruvate <-> NDP + Phosphoenolpyruvate + H+  (cytosol)
   Genes: bde:BDP_0904

3. Phosphoenolpyruvate Carboxylase (rxn32421_c), EC 4.1.1.31
   H2O + CO2 + Phosphoenolpyruvate <-> Phosphate + Oxaloacetate + H+  (cytosol)
   Genes: bde:BDP_0023

4. 'malic' enzyme (rxn37872_c), EC 1.1.1.38, 1.1.1.39
   L-Malate + NAD <-> NADH + CO2 + Pyruvate  (cytosol)
   Genes: cac:CA_C1589 or pfla:Pflav_080800

5. Pyruvate Formate Lyase (rxn34258_c), EC 2.3.1.54
   CoA + Pyruvate <-> Acetyl-CoA + Formate  (cytosol)
   Genes: bde:BDP_1376

6. Acetyl Adenylate:Coa Acetyltransferase (rxn33484_c), EC 6.2.1.1
   CoA + Acetyl adenylate <-> AMP + Acetyl-CoA + H+  (cytosol)
   Genes: hyb:Q5W_03760

7. Glyoxalase Ii (rxn33079_c), EC 3.1.2.6
   (R)-S-Lactoylglutathione + H2O <-> D-Lactate + GSH + H+  (cytosol)
   Genes: hde:HDEF_2129

8. (R)-S-Lactoylglutathione methylglyoxal-lyase (isomerizing) (rxn38132_c), EC 4.4.1.5
   (R)-S-Lactoylglutathione <-> 2-Oxopropanal + GSH  (cytosol)
   Genes: bdn:BBDE_1619

9. ATP:acetate adenylyltransferase (rxn32413_c), EC 6.2.1.1
   ATP + Acetate -> Acetyl adenylate + PPi  (cytosol)
   Genes: hyb:Q5W_03760

Genes: bde:BDP_0904, spiu:SPICUR_03650, hde:HDEF_2129, cac:CA_C1589, pfla:Pflav_080800, hyb:Q5W_03760, bde:BDP_1376, bdn:BBDE_1619, bde:BDP_0023